One subsystem of Path2Models BMID000000140781, a genome-scale metabolic model of Desulfobacterium autotrophicum (strain ATCC 43914 / DSM 3382 / HRM2): 4 reactions and 2 genes.
The model assigns no subsystems; reactions are grouped by the KEGG pathway of their KEGG reaction, so a group may be only a fragment of its pathway. Arrows are two-way because the pipeline did not curate directions.

1. 2-Hydroxy-5-methyl-cis,cis-muconate 2-Oxo-5-methyl-cis-muconate isomerase, EC 5.3.2.-
   2-Hydroxy-5-methyl-cis,cis-muconate <-> 5-methyl-2-oxo-3-hexene-1,6-dioate  (intracellular)
   Genes: HRM2_18510
   KEGG R05389

2. R05297, EC 4.2.1.132, 4.2.1.80
   2-Hydroxy-cis-hex-2,4-dienoate + H2O <-> 4-hydroxy-2-oxohexanoate  (intracellular)
   KEGG R05297, R05864

3. R05298, EC 4.1.3.-, 4.1.3.39
   pyruvate + propanal <-> 4-hydroxy-2-oxohexanoate  (intracellular)
   KEGG R05298

4. acetaldehyde:NAD+ oxidoreductase (CoA-acetylating), EC 1.2.1.10
   H(+) + NADH(2-) + acetyl-CoA(4-) <-> CoA + acetaldehyde + NAD(+)  (intracellular)
   Genes: MetaCyc_GHLR_1542_MONOMER
   KEGG R00228

Subsystem: Xylene degradation